Squalene and cholesterol synthesis in Salmonella enterica subsp enterica serovar Enteritidis str 640631
Subsystem of AGORA2 Salmonella enterica subsp enterica serovar Enteritidis str 640631, a genome-scale metabolic model of Salmonella enterica subsp enterica serovar Enteritidis str 640631, version 2.01. It holds 4 reactions and 7 genes.

- (R)-5-Diphosphomevalonate + ATP → ADP + CO2 + Isopentenyl diphosphate + phosphate in the cytosol. Diphosphomevalonate Decarboxylase, Cytosol, encoded by WP_000137619.1.
- Isopentenyl diphosphate ⇌ Dimethylallyl diphosphate in the cytosol. Isopentenyl-Diphosphate D-Isomerase (EC 5.3.3.2), encoded by SEEE0631_RS44385 or WP_000133994.1.
- Farnesyl diphosphate ⇌ alpha-Farnesene + Diphosphate in the cytosol. (2E,6E)-farnesyl-diphosphate diphosphate-lyase(alpha-farnesene-forming), encoded by SEEE0631_RS32905 or WP_000918457.1.
- ATP + (R)-mevalonate → (R)-5-phosphonatomevalonate(3-) + ADP + H+ in the cytosol. Mevalonate Kinase (ATP) Cytosol, encoded by WP_001219273.1 or SEEE0631_RS25755.